One subsystem of SRR9274816.asm1 (Gibbons-Lab/2021_microbiome_course_data), a genome-scale metabolic model of an organism or community that the file does not name: 77 reactions and 2 genes.
The model file names no subsystems; reactions are grouped by the subsystem or pathway that their identifiers have in BiGG, VMH, KEGG or MetaCyc, so a group may be only a fragment of its pathway.

reaction | equation | compartment | EC | gene rule | PMID
(R)-Propane-1,2-diol transport via diffusion (extracellular to periplasm) | (R)-Propane-1,2-diol [extracellular space] <-> (R)-Propane-1,2-diol [periplasm] | several | - | - | -
3AMP transport via diffusion (extracellular to periplasm) | 3 AMP [extracellular space] <-> 3 AMP [periplasm] | several | - | - | -
3CMP transport via diffusion (extracellular to periplasm) | 3 CMP [extracellular space] <-> 3 CMP [periplasm] | several | - | - | -
3GMP transport via diffusion (extracellular to periplasm) | Guanosine 3 phosphate [extracellular space] <-> Guanosine 3 phosphate [periplasm] | several | - | - | -
3UMP transport via diffusion (extracellular to periplasm) | 3 UMP [extracellular space] <-> 3 UMP [periplasm] | several | - | - | -
5-Dehydro-D-gluconate transport via diffusion (extracellular to periplasm) | 5-Dehydro-D-gluconate [extracellular space] <-> 5-Dehydro-D-gluconate [periplasm] | several | - | - | -
4-aminobutyrate transport via diffusion (extracellular to periplasm) | 4-Aminobutanoate [extracellular space] <-> 4-Aminobutanoate [periplasm] | several | - | - | -
N-Acetyl-D-glucosamine transport via diffusion (extracellular to periplasm) | N-Acetyl-D-glucosamine [extracellular space] <-> N-Acetyl-D-glucosamine [periplasm] | several | - | - | -
Adenine transport via diffusion (extracellular to periplasm) | Adenine [extracellular space] <-> Adenine [periplasm] | several | - | - | -
L-alanine transport via diffusion (extracellular to periplasm) | L-Alanine [extracellular space] <-> L-Alanine [periplasm] | several | - | - | -
AMP transport via diffusion (extracellular to periplasm) | AMP [extracellular space] <-> AMP [periplasm] | several | - | - | -
GlcNAc-anhMurNAc transport via diffusion (extracellular to periplasm) | N-Acetyl-D-glucosamine(anhydrous)N-Acetylmuramic acid [extracellular space] <-> N-Acetyl-D-glucosamine(anhydrous)N-Acetylmuramic acid [periplasm] | several | - | - | -
L-aspartate transport via diffusion (extracellular to periplasm) | L-Aspartate [extracellular space] <-> L-Aspartate [periplasm] | several | - | - | -
Beta-alanine transport via diffusion (extracellular to periplasm) | Beta-Alanine [extracellular space] <-> Beta-Alanine [periplasm] | several | - | - | -
Calcium (Ca+2) transport via diffusion (extracellular to periplasm) | Calcium [extracellular space] <-> Calcium [periplasm] | several | 3.6.3.8 | - | -
Cadmium (Cd+2) transport via diffusion (extracellular to periplasm) | Cadmium [extracellular space] <-> Cadmium [periplasm] | several | - | - | -
Chitobiose transport via diffusion (extracellular to periplasm) | N,N'-diacetylchitobiose [extracellular space] <-> N,N'-diacetylchitobiose [periplasm] | several | - | - | -
Chloride (Cl-1) transport via diffusion (extracellular to periplasm) | Chloride [extracellular space] <-> Chloride [periplasm] | several | - | - | -
CMP transport via diffusion (extracellular to periplasm) | CMP [extracellular space] <-> CMP [periplasm] | several | - | - | -
CO2 transport via diffusion (extracellular to periplasm) | CO2 [extracellular space] <-> CO2 [periplasm] | several | - | none (spontaneous) | -
L-carnitine transport via diffusion (extracellular to periplasm) | L-Carnitine [extracellular space] <-> L-Carnitine [periplasm] | several | - | - | -
D-serine transport via diffusion (extracellular to periplasm) | D-Serine [extracellular space] <-> D-Serine [periplasm] | several | - | - | -
Ethanolamine transport via diffusion (extracellular) | Ethanolamine [extracellular space] <-> Ethanolamine [periplasm] | several | - | - | -
Iron (II) transport via diffusion (extracellular to periplasm) | Fe2+ [extracellular space] <-> Fe2+ [periplasm] | several | - | k141_44_53 | -
D-glucose 1-phosphate transport via diffusion | D-Glucose 1-phosphate [extracellular space] <-> D-Glucose 1-phosphate [periplasm] | several | - | - | -
Glycero-3-phosphocholine transport via diffusion (extracellular to periplasm) | Sn-Glycero-3-phosphocholine [extracellular space] <-> Sn-Glycero-3-phosphocholine [periplasm] | several | - | - | -
Glycero-3-phosphoethanolamine transport via diffusion (extracellular to periplasm) | Sn-Glycero-3-phosphoethanolamine [extracellular space] <-> Sn-Glycero-3-phosphoethanolamine [periplasm] | several | - | - | -
Glycero-3-phospho-1-inositol transport via diffusion (extracellular to periplasm) | Sn-Glycero-3-phospho-1-inositol [extracellular space] <-> Sn-Glycero-3-phospho-1-inositol [periplasm] | several | - | - | -
D-gluconate transport via diffusion (extracellular to periplasm) | D-Gluconate [extracellular space] <-> D-Gluconate [periplasm] | several | - | - | -
L-glutamine transport via diffusion (extracellular to periplasm) | L-Glutamine [extracellular space] <-> L-Glutamine [periplasm] | several | - | - | -
Glycine betaine transport via diffusion (extracellular to periplasm) | Glycine betaine [extracellular space] <-> Glycine betaine [periplasm] | several | - | - | -
Glycerol-2-phosphate transport via diffusion (extracellular to periplasm) | Glycerol 2-phosphate [extracellular space] <-> Glycerol 2-phosphate [periplasm] | several | - | - | -
GMP transport via diffusion (extracellular to periplasm) | GMP [extracellular space] <-> GMP [periplasm] | several | - | - | -
Guanosine transport via diffusion (extracellular to periplasm) | Guanosine [extracellular space] <-> Guanosine [periplasm] | several | - | - | -
H2O transport via diffusion (extracellular to periplasm) | H2O [extracellular space] <-> H2O [periplasm] | several | - | none (spontaneous) | -
Hydrogen transport via diffusion (extracellular to periplasm) | Hydrogen [extracellular space] <-> Hydrogen [periplasm] | several | - | - | -
L-histidine transport via diffusion (extracellular to periplasm) | L-Histidine [extracellular space] <-> L-Histidine [periplasm] | several | - | - | -
Hexanoate transport via diffusion (extracellular to periplasm) | Hexanoate (n-C6:0) [extracellular space] <-> Hexanoate (n-C6:0) [periplasm] | several | - | - | -
L-idonate transport via diffusion (extracellular to periplasm) | L-Idonate [extracellular space] <-> L-Idonate [periplasm] | several | - | - | -
L-isoleucine transport via diffusion (extracellular to periplasm) | L-Isoleucine [extracellular space] <-> L-Isoleucine [periplasm] | several | - | - | -
L-alanyl-L-glutamate transport via diffusion (extracellular to periplasm) | L-alanine-L-glutamate [extracellular space] <-> L-alanine-L-glutamate [periplasm] | several | - | - | -
L-lysine transport via diffusion (extracellular to periplasm) | L-Lysine [extracellular space] <-> L-Lysine [periplasm] | several | - | - | -
D-mannose transport via diffusion (extracellular to periplasm) | D-Mannose [extracellular space] <-> D-Mannose [periplasm] | several | - | - | -
Methanol transport via diffusion (extracellular to periplasm) | Methanol [extracellular space] <-> Methanol [periplasm] | several | - | none (spontaneous) | -
D-methionine transport via diffusion (extracellular to periplasm) | D-Methionine [extracellular space] <-> D-Methionine [periplasm] | several | - | - | -
L-methionine transport via diffusion (extracellular to periplasm) | L-Methionine [extracellular space] <-> L-Methionine [periplasm] | several | - | - | -
Magnesium (Mg+2) transport via diffusion (extracellular to periplasm) | Magnesium [extracellular space] <-> Magnesium [periplasm] | several | - | - | -
S-methyl-L-methionine transport via diffusion (extracellular to periplasm) | S-Methyl-L-methionine [extracellular space] <-> S-Methyl-L-methionine [periplasm] | several | - | - | -
Ammonia transport via diffusion (extracellular to periplasm) | Ammonium [extracellular space] <-> Ammonium [periplasm] | several | - | none (spontaneous) | -
Nickel transport via diffusion (extracellular to periplasm) | Nickel [extracellular space] <-> Nickel [periplasm] | several | - | - | -
Nitrite transport via diffusion (extracellular to periplasm) | Nitrite [extracellular space] <-> Nitrite [periplasm] | several | - | - | -
Nitrate transport via diffusion (extracellular to periplasm) | Nitrate [extracellular space] <-> Nitrate [periplasm] | several | - | - | -
Oxygen transport via diffusion (extracellular to periplasm) | O2 [extracellular space] <-> O2 [periplasm] | several | - | none (spontaneous) | -
Ornithine transport via diffusion (extracellular to periplasm) | Ornithine [extracellular space] <-> Ornithine [periplasm] | several | - | - | -
Phenethylacetaldehyde transport via diffusion (extracellular to periplasm) | Phenylacetaldehyde [extracellular space] <-> Phenylacetaldehyde [periplasm] | several | - | - | -
Phenethylamine transport via diffusion (extracellular to periplasm) | Phenethylamine [extracellular space] <-> Phenethylamine [periplasm] | several | - | - | -
Propionate transport via diffusion | Propionate (n-C3:0) [extracellular space] <-> Propionate (n-C3:0) [periplasm] | several | - | - | -
Phosphonate transport via diffusion (extracellular to periplasm) | Phosphonate [extracellular space] <-> Phosphonate [periplasm] | several | - | - | -
L-proline transport via diffusion (extracellular to periplasm) | L-Proline [extracellular space] <-> L-Proline [periplasm] | several | - | - | -
Phospho-L-serine transport via diffusion (extracellular to periplasm) | O-Phospho-L-serine [extracellular space] <-> O-Phospho-L-serine [periplasm] | several | - | - | -
Putrescine transport via diffusion (extracellular to periplasm) | Putrescine [extracellular space] <-> Putrescine [periplasm] | several | - | - | -
Ribose 5-phosphate transport via diffusion (extracellular to periplasm) | Alpha-D-Ribose 5-phosphate [extracellular space] <-> Alpha-D-Ribose 5-phosphate [periplasm] | several | - | - | -
Raffinose transport transport via diffusion extracellular to periplasm | Raffinose [extracellular space] <-> Raffinose [periplasm] | several | - | - | -
Selenate transport via diffusion (extracellular to periplasm) | Selenate [extracellular space] <-> Selenate [periplasm] | several | - | - | -
Shikimate transport via diffusion (extracellular to periplasm) | Shikimate [extracellular space] <-> Shikimate [periplasm] | several | - | - | -
Selenite transport via diffusion (extracellular to periplasm) | Selenite [extracellular space] <-> Selenite [periplasm] | several | - | - | -
Sulfite transport via diffusion (extracellular to periplasm) | Sulfite [extracellular space] <-> Sulfite [periplasm] | several | - | - | -
Sulfate transport via diffusion (extracellular to periplasm) | Sulfate [extracellular space] <-> Sulfate [periplasm] | several | - | - | -
Sucrose transport transport via diffusion (extracellular to periplasm) | Sucrose [extracellular space] <-> Sucrose [periplasm] | several | - | - | -
Sucrose transport via permease | Sucrose [periplasm] -> Sucrose [cytosol] | several | - | k141_29_184 | -
Tetrathionate transport via diffusion extracellular to periplasm | Tetrathionate [extracellular space] <-> Tetrathionate [periplasm] | several | - | - | -
Phospho-L-threonine transport via diffusion (extracellular to periplasm) | L-Threonine O-3-phosphate [extracellular space] <-> L-Threonine O-3-phosphate [periplasm] | several | - | - | -
Trehalose transport via diffusion (extracellular to periplasm) | Trehalose [extracellular space] <-> Trehalose [periplasm] | several | - | - | -
UMP transport via diffusion (extracellular to periplasm) | UMP [extracellular space] <-> UMP [periplasm] | several | - | - | -
Uric acid transport | Urate [extracellular space] <-> Urate [periplasm] | several | - | - | -
Uracil transport via diffusion (extracellular to periplasm) | Uracil [extracellular space] <-> Uracil [periplasm] | several | - | - | -
D-xylose transport via diffusion (extracellular to periplasm) | D-Xylose [extracellular space] <-> D-Xylose [periplasm] | several | - | - | -

Subsystem: Transport, Outer Membrane Porin